One subsystem of Path2Models BMID000000142462, a genome-scale metabolic model of Methanomethylovorans hollandica (strain DSM 15978 / NBRC 107637 / DMS1): 1 reaction and 1 gene.
The model assigns no subsystems; reactions are grouped by the KEGG pathway of their KEGG reaction, so a group may be only a fragment of its pathway. Arrows are two-way because the pipeline did not curate directions.

1. Benzoyl phosphate phosphohydrolase, EC 3.6.1.7
   H2O + Benzoyl phosphate <=> 2 H(+) + benzoate + phosphate  (intracellular)
   Genes: METHO_RS02420

Subsystem: Aminobenzoate degradation